Butanoate metabolism in Adlercreutzia equolifaciens DSM 19450
Subsystem of 1384484.3 (emmamglass/ProbioticsAndWomensHealth), a genome-scale metabolic model of Adlercreutzia equolifaciens DSM 19450. It holds 8 reactions and 4 genes.
The model file names no subsystems; reactions are grouped by the subsystem or pathway that their identifiers have in BiGG, VMH, KEGG or MetaCyc, so a group may be only a fragment of its pathway.
Identifiers like gbm:Gbem_3151 are KEGG genes, often of other species, which seem to stand in for this genome's matching genes.

- Phosphate + Butyryl-CoA ⇌ Butanoylphosphate + CoA in the cytosol. Butanoyl-Coa:Phosphate Butanoyltransferase (EC 2.3.1.19), encoded by gbm:Gbem_3151.
- Butanal + NADH + H+ ⇌ n-Butanol + NAD in the cytosol. rxn02527 (EC 1.1.1.-), encoded by gtl:EP073_02575.
- NADPH + H+ + Butanal ⇌ NADP + n-Butanol in the cytosol. ENZRXN-201-RXN (EC 1.1.1.-), encoded by gtl:EP073_02575.
- 4-Hydroxybutanoate + Acetyl-CoA ⇌ 4-Hydroxybutyryl-CoA + Acetate in the cytosol. RXN-8889 (EC 2.8.3.-), encoded by med:MELS_0437.
- (S,S)-2,3-Butanediol + NAD ⇌ NADH + H+ + ACTN in the cytosol. (S,S)-Butane-2,3-diol:NAD+ oxidoreductase (EC 1.1.1.76), encoded by eel:EUBELI_00707.
- ACTN + NAD ⇌ DTYL + NADH + H+ in the cytosol. Acetoin:NAD+ oxidoreductase (EC 1.1.1.-, 1.1.1.304, 1.1.1.5), encoded by eel:EUBELI_00707.
- (-)-acetoin + NAD ⇌ NADH + H+ + DTYL in the cytosol. (R)-Acetoin:NAD+ oxidoreductase (EC 1.1.1.303), encoded by eel:EUBELI_00707.
- BDOH + NAD ⇌ NADH + H+ + ACTN in the cytosol. (R,R)-Butane-2,3-diol:NAD+ oxidoreductase (EC 1.1.1.4), encoded by eel:EUBELI_00707.

Genes: gbm:Gbem_3151, gtl:EP073_02575, med:MELS_0437, eel:EUBELI_00707